# Folate transport and metabolism - Mycoplasma putrefaciens Mput9231
KEGG pathway mput04981
Organism: Mycoplasma putrefaciens Mput9231 (Prokaryotes > Bacteria > Mycoplasmatota > Mycoplasma)
Projected from a reference pathway through KEGG orthologs, so not all of it need apply to this organism.
Only part of this genome's gene assignments is listed here.
Class: Organismal Systems > Digestive system

Genes
* folA (MPUT9231_3570): dihydrofolate reductase [K00287; EC 1.5.1.3]
* glyA (MPUT9231_6700): glycine hydroxymethyltransferase [K00600; EC 2.1.2.1]
